Tetrahydrobiopterin metabolism in Streptococcus pneumoniae GA41538
Subsystem of AGORA2 Streptococcus pneumoniae GA41538, a genome-scale metabolic model of Streptococcus pneumoniae GA41538, version 2.01. It holds 3 reactions and 2 genes.

1. 6, 7-Dihydropteridine Reductase (DHPR), EC 1.5.1.34
   6,7-dihydrobiopterin + H+ + NADH -> NAD+ + 5,6,7,8-tetrahydrobiopterin  (cytosol)
   Genes: SPAR72_RS07205

2. GTP Cyclohydrolase I (GTPCI), EC 3.5.4.16
   GTP + H2O -> 7,8-dihydroneopterin 3-triphosphate(4-) + Formate + H+  (cytosol)
   Genes: 760813.3.370_1.peg

3. NADPH:6, 7-Dihydropteridine Oxidoreductase Ec:1.5.1.34 (r0398)
   6,7-dihydrobiopterin + H+ + NADPH -> NADP+ + 5,6,7,8-tetrahydrobiopterin  (cytosol)
   Genes: SPAR72_RS07205

Genes: SPAR72_RS07205, 760813.3.370_1.peg